Glycolysis/Gluconeogenesis in Escherichia coli str. K-12 substr. MG1655
Subsystem of trp_ana (SBRG/MetPath), a genome-scale metabolic model of Escherichia coli str. K-12 substr. MG1655. It holds 22 reactions and 33 genes.

reaction | equation | compartment | EC | gene rule | PMID
ENO: Enolase | D-Glycerate 2-phosphate <=> H2O + Phosphoenolpyruvate | cytosol | 4.2.1.11 | eno [b2779] | -
PYK: Pyruvate kinase | ADP + H+ + Phosphoenolpyruvate => ATP + Pyruvate | cytosol | 2.7.1.40 | pykA [b1854] or pykF [b1676] | -
PDH: Pyruvate dehydrogenase | Coenzyme A + Nicotinamide adenine dinucleotide + Pyruvate => Acetyl-CoA + CO2 + Nicotinamide adenine dinucleotide - reduced | cytosol | 1.2.1, 1.2.1.51, 1.2.4.1 | aceE [b0114] and aceF [b0115] and lpd [b0116] | -
PPS: Phosphoenolpyruvate synthase | ATP + H2O + Pyruvate => AMP + 2 H+ + Phosphoenolpyruvate + Phosphate | cytosol | 2.7.9.2 | ppsA [b1702] | -
G1PPpp: Glucose-1-phosphatase | D-Glucose 1-phosphate + H2O => D-Glucose + Phosphate | periplasm | 3.1.3.10 | agp [b1002] | -
PGM: Phosphoglycerate mutase | D-Glycerate 2-phosphate <=> 3-Phospho-D-glycerate | cytosol | 5.4.2.1, 5.4.2.11, 5.4.2.12 | gpmM [b3612] or ytjC [b4395] or gpmA [b0755] | -
PGK: Phosphoglycerate kinase | 3-Phospho-D-glycerate + ATP <=> 3-Phospho-D-glyceroyl phosphate + ADP | cytosol | 2.7.2.3 | pgk [b2926] | -
GAPD: Glyceraldehyde-3-phosphate dehydrogenase | Glyceraldehyde 3-phosphate + Nicotinamide adenine dinucleotide + Phosphate <=> 3-Phospho-D-glyceroyl phosphate + H+ + Nicotinamide adenine dinucleotide - reduced | cytosol | 1.2.1.12, 1.2.1.59 | gapA [b1779] | -
F6PA: Fructose 6-phosphate aldolase | D-Fructose 6-phosphate <=> Dihydroxyacetone + Glyceraldehyde 3-phosphate | cytosol | 4.1.2 | fsaA [b0825] or fsaB [b3946] | -
FBA: Fructose-bisphosphate aldolase | D-Fructose 1,6-bisphosphate <=> Dihydroxyacetone phosphate + Glyceraldehyde 3-phosphate | cytosol | 4.1.2.13 | fbaB [b2097] or ydjI [b1773] or fbaA [b2925] | -
TPI: Triose-phosphate isomerase | Dihydroxyacetone phosphate <=> Glyceraldehyde 3-phosphate | cytosol | 5.3.1.1 | tpiA [b3919] | -
FBP: Fructose-bisphosphatase | D-Fructose 1,6-bisphosphate + H2O => D-Fructose 6-phosphate + Phosphate | cytosol | 3.1.3.11 | glpX [b3925] or fbp [b4232] or yggF [b2930] | -
PFK: Phosphofructokinase | ATP + D-Fructose 6-phosphate => ADP + D-Fructose 1,6-bisphosphate + H+ | cytosol | 2.7.1.11 | pfkA [b3916] or pfkB [b1723] | -
PGI: Glucose-6-phosphate isomerase | D-Glucose 6-phosphate <=> D-Fructose 6-phosphate | cytosol | 5.3.1.9 | pgi [b4025] | -
G6PP: Glucose-6-phosphate phosphatase | D-Glucose 6-phosphate + H2O => D-Glucose + Phosphate | cytosol | 3.1.3.58, 3.1.3.9 | ybiV [b0822] | -
HEX1: Hexokinase (D-glucose:ATP) | ATP + D-Glucose => ADP + D-Glucose 6-phosphate + H+ | cytosol | 2.7.1.1, 2.7.1.2 | glk [b2388] | -
GLBRAN2: 1,4-alpha-glucan branching enzyme (glycogen -> bglycogen) | Glycogen => Branching glycogen | cytosol | 2.4.1.18 | glgB [b3432] | -
GLCP2: Glycogen phosphorylase | Branching glycogen + Phosphate => D-Glucose 1-phosphate | cytosol | 2.4.1.1 | malP [b3417] or glgP [b3428] | -
GLGC: Glucose-1-phosphate adenylyltransferase | ATP + D-Glucose 1-phosphate + H+ => ADPglucose + Diphosphate | cytosol | 2.7.7.27 | glgC [b3430] | -
GLCS1: Glycogen synthase (ADPGlc) | ADPglucose => ADP + Glycogen + H+ | cytosol | 2.4.1.21 | glgA [b3429] | -
GLCP: Glycogen phosphorylase | Glycogen + Phosphate => D-Glucose 1-phosphate | cytosol | - | glgP [b3428] or malP [b3417] | -
GLDBRAN2: Glycogen debranching enzyme (bglycogen -> glycogen) | Branching glycogen => Glycogen | cytosol | 2.4.1.18 | glgX [b3431] | -